One subsystem of Path2Models BMID000000142395, a genome-scale metabolic model of Lactobacillus salivarius (strain CECT 5713): 1 reaction and 1 gene.
The model assigns no subsystems; reactions are grouped by the KEGG pathway of their KEGG reaction, so a group may be only a fragment of its pathway. Arrows are two-way because the pipeline did not curate directions.

1. sedoheptulose-7-phosphate:D-glyceraldehyde-3-phosphate glycolaldehydetransferase, EC 2.2.1.-, 2.2.1.1
   sedoheptulose 7-phosphate(2-) + 1-deoxy-1-imino-D-erythrose 4-phosphate <-> 3-amino-3-deoxy-D-fructose 6-phosphate + D-ribose 5-phosphate  (intracellular)
   Genes: HN6_01669

Subsystem: Biosynthesis of ansamycins